Nucleotide interconversion in Cutibacterium acnes HL087PA3
Subsystem of AGORA2 Cutibacterium acnes HL087PA3, a genome-scale metabolic model of Cutibacterium acnes HL087PA3, version 2.01. It holds 72 reactions and 47 genes.

- 2,3-cyclic UMP(1-) + H2O -> 3-UMP(2-) + H+ in the cytosol. 2,3-Cyclic UMP 3-nucleotidohydrolase (EC 3.1.4.16), encoded by HMPREF9581_RS04445 or HMPREF9581_RS04440.
- 2,3-Cyclic CMP + H2O -> 3-cmp + H+ in the cytosol. 2,3-Cyclic CMP 3-nucleotidohydrolase (EC 3.1.4.16), encoded by HMPREF9581_RS04445 or HMPREF9581_RS04440.
- 2,3-Cyclic AMP + H2O -> 3-AMP(2-) + H+ in the cytosol. 2,3-Cyclic AMP 3-nucleotidohydrolase (EC 3.1.4.16), encoded by HMPREF9581_RS04440 or HMPREF9581_RS04445.
- 2,3-Cyclic GMP + H2O -> 3-GMP + H+ in the cytosol. 2,3-Cyclic GMP 3-nucleotidohydrolase (EC 3.1.4.16), encoded by HMPREF9581_RS04445 or HMPREF9581_RS04440.
- AMP + ATP <-> 2 ADP in the cytosol. Adenylate Kinase (EC 2.7.4.3), encoded by 765083.3.1510_17.peg.
- AMP + GTP <-> ADP + GDP in the cytosol. Adentylate Kinase (GTP) (EC 2.7.4.10, 2.7.4.4), encoded by 765083.3.1510_17.peg.
- ATP -> 3,5-cyclic AMP(1-) + Diphosphate in the cytosol. Adenylate Cyclase (EC 4.6.1.1), encoded by HMPREF9581_RS08550 or HMPREF9581_RS08550.
- ADPribose + H2O -> AMP + 2 H+ + alpha-D-Ribose 5-phosphate in the cytosol. ADPribose Diphosphatase (EC 3.6.1.13), encoded by HMPREF9581_RS05345 or WP_002530620.1.
- L-aspartate + GTP + IMP -> N6-(1,2-Dicarboxyethyl)-AMP + GDP + 2 H+ + phosphate in the cytosol. Adenylosuccinate Synthase (EC 6.3.4.4), encoded by 765083.3.33.peg.
- H2O + adenosine 3,5-bismonophosphate(4-) -> AMP + phosphate in the cytosol. 3, 5-Bisphosphate Nucleotidase (EC 3.1.3.7, 3.1.3.97), no gene assigned.
- ATP + Cytidine -> ADP + CMP + H+ in the cytosol. ATPcytidine 5-Phosphotransferase (EC 2.7.1.213, 2.7.1.48), encoded by WP_002515978.1.
- Cytidine + GTP -> CMP + GDP + H+ in the cytosol. cytidine kinase (GTP) (EC 2.7.1.213, 2.7.1.48), encoded by WP_002515978.1.
- ATP + CMP <-> ADP + CDP in the cytosol. Cytidylate Kinase (CMP) (EC 2.7.4.14, 2.7.4.25), encoded by HMPREF9581_RS03090 or WP_002516760.1.
- AMP + CTP <-> ADP + CDP in the cytosol. adenylate kinase (CTP), encoded by 765083.3.1510_17.peg.
- ATP + CDP <-> ADP + CTP in the cytosol. Nucleoside-Diphosphate Kinase (ATP:CDP) (EC 2.7.4.6), encoded by HMPREF9581_RS01275 or WP_002515614.1.
- CTP + Reduced thioredoxin -> dCTP + H2O + Oxidized thioredoxin in the cytosol. ribonucleoside-triphosphate reductase (CTP) (EC 1.17.4.2), encoded by HMPREF9581_RS10560.
- AMP + dCTP <-> ADP + dCDP in the cytosol. adenylate kinase (dCTP), encoded by 765083.3.1510_17.peg.
- ATP + dCMP <-> ADP + dCDP in the cytosol. Cytidylate Kinase (dCMP) (EC 2.7.4.13, 2.7.4.14, 2.7.4.25), encoded by HMPREF9581_RS03090 or WP_002516760.1.
- ATP + dCDP <-> ADP + dCTP in the cytosol. Nucleoside-Diphosphate Kinase (ATP:dCDP) (EC 2.7.4.6), encoded by HMPREF9581_RS01275 or WP_002515614.1.
- CDP + Reduced thioredoxin -> dCDP + H2O + Oxidized thioredoxin in the cytosol. Ribonucleoside-Diphosphate Reductase (CDP) (EC 1.17.4.1), encoded by HMPREF9581_RS10640 or HMPREF9581_RS10645.
- ATP + dGMP <-> ADP + dGDP in the cytosol. Deoxyguanylate Kinase (dGMP:ATP) (EC 2.7.4.12, 2.7.4.13, 2.7.4.8), encoded by (WP_002524944.1 or HMPREF9581_RS03000) or (WP_002524944.1 or HMPREF9581_RS03000).
- AMP + dGTP <-> ADP + dGDP in the cytosol. adenylate kinase (dGTP), encoded by 765083.3.1510_17.peg.
- ATP + dGDP <-> ADP + dGTP in the cytosol. Nucleoside-Diphosphate Kinase (ATP:dGDP) (EC 2.7.4.6), encoded by HMPREF9581_RS01275 or WP_002515614.1.
- dGTP + H2O -> Deoxyguanosine + triphosphate(5-) in the cytosol. Nucleoside triphosphate tripolyhydrolase (EC 3.1.5.1), encoded by WP_002525624.1.
- AMP + triphosphate(5-) <-> ADP + Diphosphate in the cytosol. adenylate kinase (Inorganic triphosphate) (EC 2.7.4.3), encoded by WP_002525150.1 or HMPREF9581_RS04280.
- ATP + Deoxyuridine -> ADP + dUMP + H+ in the cytosol. Deoxyuridine Kinase (ATP:Deoxyuridine) (EC 2.7.1.145, 2.7.1.21), encoded by WP_002518996.1 or HMPREF9581_RS02310.
- dUMP + 5,10-Methylenetetrahydrofolate -> 7,8-Dihydrofolate + dTMP in the cytosol. Thymidylate Synthase (EC 2.1.1.45), encoded by 765083.3.1681_20.peg.
- ATP + dTMP -> ADP + dTDP in the cytosol. DTMP Kinase (EC 2.7.4.12, 2.7.4.13, 2.7.4.9), encoded by HMPREF9581_RS08315 or WP_002517149.1.
- AMP + dTTP <-> ADP + dTDP in the cytosol. adenylate kinase (dTTP), encoded by 765083.3.1510_17.peg.
- ATP + dTDP <-> ADP + dTTP in the cytosol. Nucleoside-Diphosphate Kinase (ATP:dTDP) (EC 2.7.4.6), encoded by HMPREF9581_RS01275 or WP_002515614.1.
- ATP + dUMP <-> ADP + dUDP in the cytosol. ATP:dUMP Phosphotransferase (EC 3.2.1.18), encoded by (HMPREF9581_RS03000 or WP_002524944.1) or WP_002517149.1.
- AMP + dUTP <-> ADP + dUDP in the cytosol. adenylate kinase (dUTP), encoded by 765083.3.1510_17.peg.
- ATP + dUDP <-> ADP + dUTP in the cytosol. Nucleoside-Diphosphate Kinase (ATP:dUDP) (EC 2.7.4.6), encoded by HMPREF9581_RS01275 or WP_002515614.1.
- Deoxyuridine + phosphate <-> 2-Deoxy-D-ribose 1-phosphate + uracil in the cytosol. Deoxyuridine Phosphorylase (EC 2.4.2.1, 2.4.2.2, 2.4.2.3, 2.4.2.4), encoded by HMPREF9581_RS03770 or WP_002519602.1.
- H2O + IMP + NAD+ -> H+ + NADH + Xanthosine 5-phosphate in the cytosol. IMP Dehydrogenase (EC 1.1.1.205), encoded by 765083.3.1582_19.peg.
- ATP + L-glutamine + H2O + Xanthosine 5-phosphate -> AMP + L-glutamate + GMP + 2 H+ + Diphosphate in the cytosol. GMP Synthase (EC 6.3.5.2), encoded by 765083.3.1577_17.peg or 765083.3.1578_18.peg or 765083.3.2287_17.peg.
- ATP + GMP <-> ADP + GDP in the cytosol. Guanylate Kinase (GMP:ATP) (EC 2.7.4.8), encoded by (WP_002524944.1 or HMPREF9581_RS03000) or (HMPREF9581_RS03000 or WP_002524944.1).
- dATP + GMP <-> dADP + GDP in the cytosol. guanylate kinase (GMPdATP) (EC 2.7.4.8), encoded by WP_002524944.1 or HMPREF9581_RS03000.
- AMP + dATP <-> ADP + dADP in the cytosol. adenylate kinase (dATP), encoded by 765083.3.1510_17.peg.
- ATP + dADP <-> ADP + dATP in the cytosol. Nucleoside-Diphosphate Kinase (ATP:dADP) (EC 2.7.4.6), encoded by HMPREF9581_RS01275 or WP_002515614.1.
- ATP + dAMP(2-) <-> ADP + dADP in the cytosol. ATP:AMP Phosphotransferase Ec:2.7.4.11, encoded by HMPREF9581_RS04280 or WP_002525150.1.
- GMP + H2O -> Guanosine + phosphate in the cytosol. 5-Nucleotidase (GMP) (EC 3.1.3.5), encoded by HMPREF9581_RS10765 or HMPREF9581_RS10770.
- Guanosine + H2O -> Guanine + D-ribose in the cytosol. Guanosine ribohydrolase (EC 3.2.2.1), encoded by HMPREF9581_RS10855 or WP_002524445.1.
- Guanosine + H2O + H+ <-> Ammonium + xanthosine in the cytosol. Guanosine Aminohydrolase (EC 3.5.4.15), encoded by WP_002520514.1 or HMPREF9581_RS02690.
- phosphate + xanthosine <-> alpha-D-Ribose 1-phosphate + Xanthine in the cytosol. Purine-Nucleoside Phosphorylase (Xanthosine) (EC 2.4.2.-, 2.4.2.1), encoded by HMPREF9581_RS03770 or WP_002519602.1.
- Adenosine + phosphate <-> Adenine + alpha-D-Ribose 1-phosphate in the cytosol. Purine-Nucleoside Phosphorylase (Adenosine) (EC 2.4.2.1), encoded by HMPREF9581_RS03770 or WP_002519602.1.
- H2O + xanthosine -> D-ribose + Xanthine in the cytosol. Xanthosine hydrolase (EC 3.2.2.8), encoded by WP_002524445.1 or HMPREF9581_RS10855.
- H2O + Xanthosine 5-phosphate -> phosphate + xanthosine in the cytosol. 5-Nucleotidase (XMP) (EC 3.1.3.5), encoded by HMPREF9581_RS10770 or HMPREF9581_RS10765.
- H2O + Inosine -> Hypoxanthine + D-ribose in the cytosol. Inosine hydrolase (EC 3.2.2.8), encoded by HMPREF9581_RS10855 or WP_002524445.1.
- ATP + GDP <-> ADP + GTP in the cytosol. Nucleoside-Diphosphate Kinase (ATP:GDP) (EC 2.7.4.6), encoded by HMPREF9581_RS01275 or WP_002515614.1.
- ATP + dIDP <-> ADP + dITP(4-) in the cytosol. Nucleoside-Diphosphate Kinase (ATP:DIDP) (EC 2.7.4.6), encoded by WP_002515614.1.
- ATP + UDP <-> ADP + UTP in the cytosol. Nucleoside-Diphosphate Kinase (ATP:UDP) (EC 2.7.4.6), encoded by 765083.3.2177_16.peg.
- ATP + Ammonium + UTP -> ADP + CTP + 2 H+ + phosphate in the cytosol. CTP Synthase (NH3) (EC 6.3.4.2), encoded by HMPREF9581_RS05350 or (HMPREF9581_RS10220 or WP_014167109.1).
- Cytidine + UTP -> CMP + H+ + UDP in the cytosol. UTPcytidine 5-phosphotransferase (EC 2.7.1.48), encoded by WP_002515978.1.
- Reduced thioredoxin + UTP -> dUTP + H2O + Oxidized thioredoxin in the cytosol. ribonucleoside-triphosphate reductase (UTP) (EC 1.17.4.2), encoded by HMPREF9581_RS10560.
- AMP + UTP <-> ADP + UDP in the cytosol. Uridine triphosphate:AMP phosphotransferase (EC 2.7.4.10), encoded by 765083.3.1510_17.peg.
- ATP + Nucleoside phosphate <-> ADP + Nucleoside diphosphate in the cytosol. ATP:nucleoside-phosphate phosphotransferase, encoded by WP_002524944.1 or HMPREF9581_RS03000.
- dAMP(2-) + H2O -> 2-deoxyadenosine + phosphate in the cytosol. 5-Nucleotidase (dAMP) (EC 3.1.3.5, 3.1.3.89), encoded by HMPREF9581_RS10770 or HMPREF9581_RS10765.
- 2-deoxyadenosine + H2O + H+ -> Deoxyinosine + Ammonium in the cytosol. Deoxyadenosine Deaminase (EC 3.5.4.4), encoded by WP_002519568.1 or HMPREF9581_RS04890.
- AMP + H2O -> Adenosine + phosphate in the cytosol. 5-Nucleotidase (AMP) (EC 3.1.3.5), encoded by HMPREF9581_RS10765 or HMPREF9581_RS10770.
- Adenosine + ATP -> ADP + AMP + H+ in the cytosol. Adenosine Kinase (EC 2.7.1.20, 2.7.1.74), encoded by HMPREF9581_RS01120 or WP_002519108.1.
- dGMP + H2O -> Deoxyguanosine + phosphate in the cytosol. 5-Nucleotidase (dGMP) (EC 3.1.3.5, 3.1.3.89), encoded by HMPREF9581_RS10770 or HMPREF9581_RS10765.
- ADP + Reduced thioredoxin -> dADP + H2O + Oxidized thioredoxin in the cytosol. Ribonucleoside-Diphosphate Reductase (ADP) (EC 1.17.4.1), encoded by HMPREF9581_RS10640 or HMPREF9581_RS10645.
- GDP + Reduced thioredoxin -> dGDP + H2O + Oxidized thioredoxin in the cytosol. Ribonucleoside-Diphosphate Reductase (GDP) (EC 1.17.4.1), encoded by HMPREF9581_RS10640 or HMPREF9581_RS10645.
- Reduced thioredoxin + UDP -> dUDP + H2O + Oxidized thioredoxin in the cytosol. Ribonucleoside-Diphosphate Reductase (UDP) (EC 1.17.4.1), encoded by HMPREF9581_RS10640 or HMPREF9581_RS10645.
- ATP + Reduced thioredoxin -> dATP + H2O + Oxidized thioredoxin in the cytosol. ribonucleoside-triphosphate reductase (ATP) (EC 1.17.4.2), encoded by HMPREF9581_RS10560.
- GTP + Reduced thioredoxin -> dGTP + H2O + Oxidized thioredoxin in the cytosol. ribonucleoside-triphosphate reductase (GTP) (EC 1.17.4.2), encoded by HMPREF9581_RS10560.
- ATP + H+ + sulfate -> 5-adenylyl sulfate(2-) + Diphosphate in the cytosol. Sulfate Adenylyltransferase (EC 2.7.7.4), encoded by 765083.3.922_11.peg or 765083.3.924_4.peg.
- ATP + Thymidine -> ADP + dTMP + H+ in the cytosol. Thymidine Kinase (ATP:Thymidine) (EC 2.7.1.145, 2.7.1.21), encoded by WP_002518996.1 or HMPREF9581_RS02310.
- ATP + UMP <-> ADP + UDP in the cytosol. UMP Kinase (EC 2.7.4.14, 2.7.4.22, 2.7.4.4), encoded by (HMPREF9581_RS04280 or WP_002525150.1) or (HMPREF9581_RS03000 or WP_002524944.1).
- Cytidine + ITP(3-) -> CMP + H+ + IDP(3-) in the cytosol. ITPcytidine 5-phosphotransferase (EC 2.7.4.14), encoded by WP_002516760.1 or HMPREF9581_RS03090.
- ATP + IDP(3-) <-> ADP + ITP(3-) in the cytosol. Nucleoside-Diphosphate Kinase (ATP:IDP) (EC 2.7.4.6), encoded by HMPREF9581_RS01275 or WP_002515614.1.

Genes: HMPREF9581_RS04445, HMPREF9581_RS04440, 765083.3.1510_17.peg, WP_002525150.1, HMPREF9581_RS04280, HMPREF9581_RS08550, HMPREF9581_RS01120, WP_002519108.1, HMPREF9581_RS05345, WP_002530620.1, 765083.3.33.peg, HMPREF9581_RS05350, HMPREF9581_RS10220, WP_014167109.1, WP_002515978.1, WP_002516760.1, HMPREF9581_RS03090, WP_002519568.1, HMPREF9581_RS04890, WP_002524944.1, HMPREF9581_RS03000, HMPREF9581_RS08315, WP_002517149.1, WP_002518996.1, HMPREF9581_RS02310, HMPREF9581_RS03770, WP_002519602.1, 765083.3.1577_17.peg, 765083.3.1578_18.peg, 765083.3.2287_17.peg, HMPREF9581_RS10855, WP_002524445.1, 765083.3.1582_19.peg, HMPREF9581_RS01275, WP_002515614.1, 765083.3.2177_16.peg, HMPREF9581_RS10770, HMPREF9581_RS10765, WP_002525624.1, HMPREF9581_RS10640, HMPREF9581_RS10645, HMPREF9581_RS10560, 765083.3.922_11.peg, 765083.3.924_4.peg, 765083.3.1681_20.peg, WP_002520514.1, HMPREF9581_RS02690